Glycerolipid metabolism in Bacillus infantis NRRL B-14911
Subsystem of 1367477.3 (emmamglass/ProbioticsAndWomensHealth), a genome-scale metabolic model of Bacillus infantis NRRL B-14911. It holds 12 reactions and 31 genes.
The model file names no subsystems; reactions are grouped by the subsystem or pathway that their identifiers have in BiGG, VMH, KEGG or MetaCyc, so a group may be only a fragment of its pathway.
The model names genes by KEGG entries, such as ppsc:EHS13_21335. These are probably homologs, not this organism's own genes.

- 2,3-Di-O-acyl-1-O-(6-O-alpha-D-galactosyl-beta-D-galactosyl)-D- glycerol + H2O <=> MGDG + alpha-D-Galactose in the cytosol. Digalactosyl-diacylglycerol galactohydrolase (EC 3.2.1.22), encoded by ppsc:EHS13_21335 or bif:N288_02200.
- D-Glyceraldehyde + H2O + NAD => NADH + 2 H+ + Glycerate in the cytosol. D-Glyceraldehyde:Nad+ Oxidoreductase (EC 1.2.1.3), encoded by bif:N288_02875 or bif:N288_12280 or bif:N288_14955 or bif:N288_04285 or bif:N288_11990.
- 1,3-Propanediol + NAD <=> 3-Hydroxypropanal + NADH + H+ in the cytosol. propane-1,3-diol:NAD+ 1-oxidoreductase (EC 1.1.1.202), encoded by bce:BC2176.
- Diglucosyl-diacylglycerol + Phosphatidylglycerol <=> Glycerophosphoglycoglycerolipid + 1,2-Diacyl-sn-glycerol in the cytosol. Phosphatidylglycerol:Membrane-Derived-Oligosaccharide-D-Glucose Glycerophosphotransferase (EC 2.7.8.20), encoded by bif:N288_14310 or bif:N288_18110 or bif:N288_14095 or bif:N288_11015.
- 1,2-Diacyl-sn-glycerol + UDP-glucose <=> Glcbeta1->3acyl2Gro + UDP in the cytosol. UDPglucose:1,2-diacylglycerol 3-D-glucosyltransferase (EC 2.4.1.157, 2.4.1.336), encoded by thec:FFX45_08435 or kpf:IX53_09535.
- ATP + 1,2-Diacyl-sn-glycerol <=> ADP + H+ + 1,2-diacyl-sn-glycerol 3-phosphate in the cytosol. ATP:1,2-diacylglycerol 3-phosphotransferase (EC 2.7.1.107), encoded by prd:F7984_01180 or bcn:Bcen_1660 or bif:N288_01965.
- Triglyceride + CoA <=> Acyl-CoA + 1,2-Diacyl-sn-glycerol in the cytosol. Acyl-Coa:1,2-Diacyl-Sn-Glycerol O-Acyltransferase (EC 2.3.1.20), encoded by kal:KALB_8326.
- H2O + 1,2-Diacyl-sn-glycerol <=> Carboxylic acid + H+ + Glyceride in the cytosol. Diacylglycerol Acylhydrolase (EC 3.1.1.3, 3.1.1.79), encoded by nii:Nit79A3_0869.
- Glyceride + H2O <=> Carboxylic acid + H+ + Glycerol in the cytosol. Monoacylglycerol Acylhydrolase (EC 3.1.1.23, 3.1.1.79), encoded by det:DET0149 or sphc:CVN68_06970 or sta:STHERM_c19130 or pob:LPB03_09055 or sxy:BE24_01785 or dfc:DFI_04620.
- Glycerol + ATP <=> Glycerol-3-phosphate + ADP + H+ in the cytosol. ATP:glycerol 3-phosphotransferase (EC 2.7.1.30), encoded by bif:N288_25725.
- Glycerol-3-phosphate + H2O => Glycerol + Phosphate in the cytosol. Sn-Glycerol-3-Phosphate Phosphohydrolase (EC 3.1.3.21), encoded by vpn:A21D_00453 or sace:GIY23_11315 or apak:AP3564_14910 or jte:ASJ30_01335 or vig:BKP57_15180.
- H2O + Triglyceride <=> 1,2-Diacyl-sn-glycerol + H+ + Fatty acid in the cytosol. Triacylglycerol acylhydrolase (EC 3.1.1.3), encoded by nii:Nit79A3_0869.